Nucleotide Salvage Pathway in Achromobacter xylosoxidans
Subsystem of Achromobacter xylosoxidans GCA_003293615.1 (cristalzucsd/Achromobacter_xylosoxidans), a genome-scale metabolic model of Achromobacter xylosoxidans. It holds 126 reactions and 59 genes.
The model file names no subsystems; reactions are grouped by the subsystem or pathway that their identifiers have in BiGG, VMH, KEGG or MetaCyc, so a group may be only a fragment of its pathway.

reaction | equation | compartment | EC | gene rule | PMID
NDP3: Nucleoside diphosphatase  GDP | GDP + H2O -> H+ + Phosphate + GMP | cytoplasm | 3.6.1.6, 3.6.1.5, 3.6.1.42 | - | -
NTD9: 5'-nucleotidase (GMP) | GMP + H2O -> Phosphate + Guanosine | cytoplasm | 3.1.3.5 | G_AXA75262__46__1 or G_AXA77605__46__1 | -
GSNK: Guanosine kinase | ATP + Guanosine -> H+ + ADP + GMP | cytoplasm | 2.7.1.73 | - | -
GK1: Guanylate kinase (GMP:ATP) | ATP + GMP <-> ADP + GDP | cytoplasm | 2.7.4.8 | G_AXA77657__46__1 | -
NDP7: Nucleoside diphosphatase  UDP | H2O + UDP -> H+ + UMP + Phosphate | cytoplasm | 3.6.1.6, 3.6.1.5, 3.1.3.2, 3.6.1.9 | G_AXA78992__46__1 or G_AXA80301__46__1 | -
NTD2: 5'-nucleotidase (UMP) | UMP + H2O -> Phosphate + Uridine | cytoplasm | 3.1.3.5 | G_AXA75262__46__1 or G_AXA77605__46__1 | -
PYNP2r: Pyrimidine-nucleoside phosphorylase (uracil) | Phosphate + Uridine <-> Alpha-D-Ribose 1-phosphate + Uracil | cytoplasm | 2.4.2.3, 2.4.2.2 | - | -
PUNP1: Purine-nucleoside phosphorylase (Adenosine) | Phosphate + Adenosine <-> Alpha-D-Ribose 1-phosphate + Adenine | cytoplasm | 2.4.2.1 | - | -
PUNP2: Purine-nucleoside phosphorylase (Deoxyadenosine) | Phosphate + Deoxyadenosine <-> 2-Deoxy-D-ribose 1-phosphate + Adenine | cytoplasm | 2.4.2.1 | - | -
DURIPP: Deoxyuridine phosphorylase | Deoxyuridine + Phosphate <-> 2-Deoxy-D-ribose 1-phosphate + Uracil | cytoplasm | 2.4.2.3, 2.4.2.1, 2.4.2.4, 2.4.2.2 | - | -
TMDPP: Thymidine phosphorylase | Phosphate + Thymidine <-> 2-Deoxy-D-ribose 1-phosphate + Thymine | cytoplasm | 2.4.2.4, 2.4.2.2 | - | -
UPPRT: Uracil phosphoribosyltransferase | Uracil + 5-Phospho-alpha-D-ribose 1-diphosphate -> UMP + Diphosphate | cytoplasm | 2.4.2.9 | G_AXA79451__46__1 | -
UMPK: UMP kinase | UMP + ATP <-> ADP + UDP | cytoplasm | 2.7.4.4, 2.7.4.22, 2.7.4.14 | G_AXA77473__46__1 | -
DURADx: Dihydrouracil dehydrogenase (NAD) | Nicotinamide adenine dinucleotide + 5,6-dihydrouracil <-> H+ + Uracil + Nicotinamide adenine dinucleotide - reduced | cytoplasm | 1.3.1.1 | G_AXA80194__46__1 | -
PYROX: Pyrimidine oxygenase | H+ + O2 + Uracil + Nicotinamide adenine dinucleotide - reduced -> Ureidoacrylate peracid + Nicotinamide adenine dinucleotide | cytoplasm | - | G_AXA77895__46__1 | -
ADPT: Adenine phosphoribosyltransferase | 5-Phospho-alpha-D-ribose 1-diphosphate + Adenine -> Diphosphate + AMP | cytoplasm | 2.4.2.8, 2.4.2.7 | G_AXA76919__46__1 | -
ADD: Adenine deaminase | H+ + H2O + Adenine -> Ammonium + Hypoxanthine | cytoplasm | 3.5.4.2 | - | -
HXPRT: Hypoxanthine phosphoribosyltransferase (Hypoxanthine) | 5-Phospho-alpha-D-ribose 1-diphosphate + Hypoxanthine -> IMP + Diphosphate | cytoplasm | 2.4.2.8 | - | -
NTD11: 5'-nucleotidase (IMP) | IMP + H2O -> Phosphate + Inosine | cytoplasm | 3.1.3.5, 3.1.3.99 | G_AXA75262__46__1 or G_AXA77605__46__1 | -
PUNP5: Purine-nucleoside phosphorylase (Inosine) | Phosphate + Inosine <-> Alpha-D-Ribose 1-phosphate + Hypoxanthine | cytoplasm | 2.4.2.15, 2.4.2.1 | - | -
HXAND: Hypoxanthine dehydrogenase | Nicotinamide adenine dinucleotide + H2O + Hypoxanthine -> H+ + Xanthine + Nicotinamide adenine dinucleotide - reduced | cytoplasm | 1.17.1.4 | G_AXA78231__46__1 | -
XPPT: Xanthine phosphoribosyltransferase | Xanthine + 5-Phospho-alpha-D-ribose 1-diphosphate -> Diphosphate + Xanthosine 5'-phosphate | cytoplasm | 2.4.2.8, 2.4.2.22 | G_AXA76690__46__1 | -
NTD10: 5'-nucleotidase (XMP) | Xanthosine 5'-phosphate + H2O -> Xanthosine + Phosphate | cytoplasm | 3.1.3.5 | G_AXA75262__46__1 or G_AXA77605__46__1 | -
XAND: Xanthine dehydrogenase | Xanthine + Nicotinamide adenine dinucleotide + H2O -> H+ + Nicotinamide adenine dinucleotide - reduced + Urate | cytoplasm | 1.17.1.4 | G_AXA78231__46__1 | -
INSK: Insosine kinase | ATP + Inosine -> H+ + IMP + ADP | cytoplasm | 2.7.1.73 | - | -
URIK1: Uridine kinase  ATPUridine | ATP + Uridine -> H+ + UMP + ADP | cytoplasm | 2.7.1.48, 2.7.1.213 | - | -
NTPTP2: Nucleoside triphosphate tripolyhydrolase | H2O + GTP -> Inorganic triphosphate + Guanosine | cytoplasm | - | G_AXA80536__46__1 | -
RNDR1: Ribonucleoside-diphosphate reductase (ADP) | ADP + Reduced thioredoxin -> DADP + Oxidized thioredoxin + H2O | cytoplasm | 1.17.4.1 | G_AXA75606__46__1 and G_AXA75605__46__1 | -
NDPK8: Nucleoside-diphosphate kinase (ATP:dADP) | DADP + ATP <-> ADP + DATP | cytoplasm | 2.7.4.6 | G_AXA76676__46__1 | -
DATPHs: DATP amine hydrolysis (spontaneous) | H+ + DATP + H2O -> Ammonium + DITP(4-) | cytoplasm | - | none (spontaneous) | -
NTPP10: Nucleoside triphosphate pyrophosphorylase (ditp) | DITP(4-) + H2O -> H+ + DIMP C10H12N4O7P + Diphosphate | cytoplasm | 3.6.1.66, 3.6.1.- | G_AXA77671__46__1 | -
NTD12: 5'-nucleotidase (dIMP) | DIMP C10H12N4O7P + H2O -> Phosphate + Deoxyinosine | cytoplasm | - | G_AXA77605__46__1 | -
NTPP5: Nucleoside triphosphate pyrophosphorylase (datp) | DATP + H2O -> H+ + Diphosphate + DAMP | cytoplasm | 3.6.1.19, 3.6.1.9 | G_AXA80301__46__1 | -
NTD6: 5'-nucleotidase (dAMP) | H2O + DAMP -> Phosphate + Deoxyadenosine | cytoplasm | 3.1.3.5, 3.1.3.89 | G_AXA77605__46__1 | -
DADA: Deoxyadenosine deaminase | H+ + Deoxyadenosine + H2O -> Ammonium + Deoxyinosine | cytoplasm | 3.5.4.4 | G_AXA78686__46__1 | -
DADK: Deoxyadenylate kinase | ATP + DAMP <-> DADP + ADP | cytoplasm | 2.7.4.11, 2.7.4.13, 2.7.4.3 | G_AXA78593__46__1 | -
RNDR4: Ribonucleoside-diphosphate reductase (UDP) | Reduced thioredoxin + UDP -> DUDP + Oxidized thioredoxin + H2O | cytoplasm | 1.17.4.1 | G_AXA75606__46__1 and G_AXA75605__46__1 | -
NDPK6: Nucleoside-diphosphate kinase (ATP:dUDP) | DUDP + ATP <-> DUTP + ADP | cytoplasm | 2.7.4.6 | G_AXA76676__46__1 | -
DUTPDP: DUTP diphosphatase | DUTP + H2O -> H+ + Diphosphate + DUMP | cytoplasm | 3.6.1.-, 3.6.1.23, 3.6.1.9 | G_AXA78553__46__1 or G_AXA80301__46__1 | -
TMDS: Thymidylate synthase | 5,10-Methylenetetrahydrofolate + DUMP -> DTMP + 7,8-Dihydrofolate | cytoplasm | 2.1.1.45 | G_AXA79826__46__1 | -
NTD5: 5'-nucleotidase (dTMP) | DTMP + H2O -> Phosphate + Thymidine | cytoplasm | 3.1.3.35, 3.1.3.89, 3.1.3.5 | G_AXA77605__46__1 | -
TMDK1: Thymidine kinase (ATP:thymidine) | Thymidine + ATP -> H+ + ADP + DTMP | cytoplasm | 2.7.1.145, 2.7.1.21 | G_AXA75485__46__1 or G_AXA80512__46__1 | -
DTMPK: DTMP kinase | ATP + DTMP <-> ADP + DTDP | cytoplasm | 2.7.4.13, 2.7.4.12, 2.7.4.9 | G_AXA77505__46__1 | -
NDPK4: Nucleoside-diphosphate kinase (ATP:dTDP) | ATP + DTDP <-> ADP + DTTP | cytoplasm | 2.7.4.6 | G_AXA76676__46__1 | -
NTPP7: Nucleoside triphosphate pyrophosphorylase (dttp) | DTTP + H2O -> H+ + DTMP + Diphosphate | cytoplasm | 3.6.1.19, 3.6.1.9 | G_AXA80301__46__1 | -
PYK6: RE2954 | Phosphoenolpyruvate + H+ + DTDP -> DTTP + Pyruvate | cytoplasm | - | G_AXA75809__46__1 | -
NTD1: 5'-nucleotidase (dUMP) | H2O + DUMP -> Deoxyuridine + Phosphate | cytoplasm | 3.1.3.5, 3.1.3.89 | G_AXA75262__46__1 or G_AXA77605__46__1 | -
DURIK1: Deoxyuridine kinase (ATP:Deoxyuridine) | Deoxyuridine + ATP -> H+ + ADP + DUMP | cytoplasm | 2.7.1.145, 2.7.1.21 | G_AXA77823__46__1 | -
NTD4: 5'-nucleotidase (CMP) | H2O + CMP -> Cytidine + Phosphate | cytoplasm | 3.1.3.5, 3.1.3.91 | G_AXA77605__46__1 | -
CYTDK2: Cytidine kinase (GTP) | Cytidine + GTP -> H+ + GDP + CMP | cytoplasm | 2.7.1.48, 2.7.1.213 | G_AXA76756__46__1 | -
CYTDK1: ATP:cytidine 5'-phosphotransferase | Cytidine + ATP -> H+ + ADP + CMP | cytoplasm | 2.7.1.48, 2.7.1.213 | - | -
NTD7: 5'-nucleotidase (AMP) | H2O + AMP -> Phosphate + Adenosine | cytoplasm | 3.1.3.5 | G_AXA75262__46__1 or G_AXA77605__46__1 | -
ADNK1: Adenosine kinase | ATP + Adenosine -> H+ + ADP + AMP | cytoplasm | 2.7.1.74, 2.7.1.20 | G_AXA78593__46__1 | -
ADA: Adenosine deaminase | H+ + Adenosine + H2O -> Ammonium + Inosine | cytoplasm | 3.5.4.4 | G_AXA78686__46__1 | -
ADK1: Adenylate kinase | ATP + AMP <-> 2 ADP | cytoplasm | 2.7.4.3 | G_AXA78593__46__1 | -
NDPK2: Nucleoside-diphosphate kinase (ATP:UDP) | ATP + UDP <-> ADP + UTP | cytoplasm | 2.7.4.6 | G_AXA76676__46__1 | -
RNTR4c2: Ribonucleoside-triphosphate reductase (UTP) (flavodoxin) | 2 Flavodoxin reduced + 2 H+ + UTP -> DUTP + H2O + 2 Flavodoxin semi oxidized | cytoplasm | - | G_AXA76180__46__1 | -
NTPP8: Nucleoside triphosphate pyrophosphorylase (utp) | UTP + H2O -> H+ + UMP + Diphosphate | cytoplasm | 3.6.1.8, 3.6.1.9 | G_AXA80301__46__1 | -
NDPK1: Nucleoside-diphosphate kinase (ATP:GDP) | ATP + GDP <-> ADP + GTP | cytoplasm | 2.7.4.6 | G_AXA76676__46__1 | -
ADPRDP: ADPribose diphosphatase | ADPribose + H2O -> Alpha-D-Ribose 5-phosphate + 2 H+ + AMP | cytoplasm | 3.6.1.13 | G_AXA75957__46__1 or G_AXA78646__46__1 | -
AMPN: AMP nucleosidase | H2O + AMP -> Alpha-D-Ribose 5-phosphate + Adenine | cytoplasm | 3.2.2.4 | G_AXA80311__46__1 | -
CSND: Cytosine deaminase | H+ + H2O + Cytosine -> Ammonium + Uracil | cytoplasm | 3.5.4.1 | G_AXA75026__46__1 or G_AXA75026__46__1 or G_AXA80181__46__1 | -
AP5AH: Ap5A hydrolase | H2O + P1,P5-Bis(5'-adenosyl) pentaphosphate -> 2 H+ + ADP + ATP | cytoplasm | 3.6.1.61 | G_AXA75578__46__1 | -
ADNCYC: Adenylate cyclase | ATP -> Diphosphate + CAMP | cytoplasm | 4.6.1.1 | G_AXA79771__46__1 or G_AXA79771__46__1 or G_AXA76936__46__1 | -
PDE1: 3',5'-cyclic-nucleotide phosphodiesterase | H2O + CAMP -> H+ + AMP | cytoplasm | 3.1.4.53, 3.1.4.17 | G_AXA75122__46__1 or G_AXA75204__46__1 | -
NTP3: Nucleoside-triphosphatase (GTP) | H2O + GTP -> H+ + Phosphate + GDP | cytoplasm | 3.6.1.5, 3.6.5.5, 3.6.1.15, 3.6.5.3, 3.6.5.1, 3.6.5.2, 3.6.5.6, 3.6.5.4 | G_AXA76378__46__1 or G_AXA75323__46__1 or G_AXA79959__46__1 or G_AXA76685__46__1 | -
ADK3: Adentylate kinase (GTP) | GTP + AMP <-> ADP + GDP | cytoplasm | 2.7.4.10, 2.7.4.4 | G_AXA78593__46__1 | -
GP4GH: Gp4G hydrolase | P1,P4-Bis(5'-guanosyl) tetraphosphate + H2O -> 2 H+ + 2 GDP | cytoplasm | - | G_AXA75578__46__1 | -
CYTK1: Cytidylate kinase (CMP) | ATP + CMP <-> ADP + CDP | cytoplasm | 2.7.4.25, 2.7.4.14 | G_AXA76347__46__1 | -
CDPPH: CDP phosphohydrolase | H2O + CDP -> H+ + Phosphate + CMP | cytoplasm | 3.6.1.6, 3.6.1.5 | - | -
RNDR3: Ribonucleoside-diphosphate reductase (CDP) | Reduced thioredoxin + CDP -> Oxidized thioredoxin + H2O + DCDP | cytoplasm | 1.17.4.1 | G_AXA75606__46__1 and G_AXA75605__46__1 | -
NDPK7: Nucleoside-diphosphate kinase (ATP:dCDP) | ATP + DCDP <-> ADP + DCTP | cytoplasm | 2.7.4.6 | G_AXA76676__46__1 | -
DCTPD: DCTP deaminase | H+ + DCTP + H2O -> DUTP + Ammonium | cytoplasm | 3.5.4.13 | G_AXA79849__46__1 | -
NTPP3: Nucleoside triphosphate pyrophosphorylase (dctp) | DCTP + H2O -> H+ + Diphosphate + DCMP | cytoplasm | 3.6.1.9, 3.6.1.12, 3.6.1.65 | G_AXA80301__46__1 | -
CYTK2: Cytidylate kinase (dCMP) | ATP + DCMP <-> ADP + DCDP | cytoplasm | 2.7.4.13, 2.7.4.14, 2.7.4.25 | G_AXA76347__46__1 | -
NTD3: 5'-nucleotidase (dCMP) | DCMP + H2O -> Phosphate + Deoxycytidine | cytoplasm | 3.1.3.5, 3.1.3.89 | G_AXA75262__46__1 or G_AXA77605__46__1 | -
NDPK3: Nucleoside-diphosphate kinase (ATP:CDP) | ATP + CDP <-> CTP + ADP | cytoplasm | 2.7.4.6 | G_AXA76676__46__1 | -
NTP5: Nucleoside-triphosphatase (CTP) | CTP + H2O -> H+ + Phosphate + CDP | cytoplasm | 3.6.1.5, 3.6.1.15 | G_AXA76378__46__1 | -
RNDR3b: Ribonucleoside-diphosphate reductase (CDP) (glutaredoxin) | Glutaredoxin (reduced) + CDP -> H2O + DCDP + Glutaredoxin (oxidized) | cytoplasm | - | G_AXA75606__46__1 | -
PYK4: Pyruvate kinase(4) | Phosphoenolpyruvate + H+ + CDP -> CTP + Pyruvate | cytoplasm | 2.7.1.40 | G_AXA75809__46__1 | -
RNTR3c2: Ribonucleoside-triphosphate reductase (CTP) (flavodoxin) | 2 Flavodoxin reduced + 2 H+ + CTP -> DCTP + H2O + 2 Flavodoxin semi oxidized | cytoplasm | - | G_AXA76180__46__1 | -
NTPP4: Nucleoside triphosphate pyrophosphorylase (ctp) | CTP + H2O -> H+ + Diphosphate + CMP | cytoplasm | 3.6.1.8, 3.6.1.9, 3.6.1.65 | G_AXA80301__46__1 | -
NTD8pp: 5'-nucleotidase (dGMP) | H2O + DGMP -> Deoxyguanosine + Phosphate | periplasm | 3.1.3.5, 3.1.3.89 | G_AXA75262__46__1 or G_AXA77605__46__1 | -
RNDR4b: Ribonucleoside-diphosphate reductase (UDP) (glutaredoxin) | Glutaredoxin (reduced) + UDP -> DUDP + H2O + Glutaredoxin (oxidized) | cytoplasm | - | G_AXA75606__46__1 | -
RNDR1b: Ribonucleoside-diphosphate reductase (ADP) (glutaredoxin) | ADP + Glutaredoxin (reduced) -> DADP + H2O + Glutaredoxin (oxidized) | cytoplasm | - | (G_AXA75605__46__1 and G_AXA75606__46__1) or (G_AXA78015__46__1 and G_AXA78013__46__1) | -
RNDR2b: Ribonucleoside-diphosphate reductase (GDP) (glutaredoxin) | Glutaredoxin (reduced) + GDP -> DGDP + H2O + Glutaredoxin (oxidized) | cytoplasm | - | (G_AXA75605__46__1 and G_AXA75606__46__1) or (G_AXA78015__46__1 and G_AXA78013__46__1) | -
NDPK5: Nucleoside-diphosphate kinase (ATP:dGDP) | DGDP + ATP <-> ADP + DGTP | cytoplasm | 2.7.4.6 | G_AXA76676__46__1 | -
NTPTP1: Nucleoside triphosphate tripolyhydrolase | H2O + DGTP -> Inorganic triphosphate + Deoxyguanosine | cytoplasm | 3.1.5.1 | G_AXA80536__46__1 | -
NTPP1: Nucleoside triphosphate pyrophosphorylase (dgtp) | H2O + DGTP -> H+ + Diphosphate + DGMP | cytoplasm | 3.6.1.-, 3.6.1.19, 3.6.1.9 | G_AXA80301__46__1 | -
NTD8: 5'-nucleotidase (dGMP) | DGMP + H2O -> Phosphate + Deoxyguanosine | cytoplasm | 3.1.3.5, 3.1.3.89 | G_AXA75262__46__1 or G_AXA77605__46__1 | -
DGK1: Deoxyguanylate kinase (dGMP:ATP) | ATP + DGMP <-> ADP + DGDP | cytoplasm | 2.7.4.13, 2.7.4.12, 2.7.4.8 | G_AXA77657__46__1 | -
GUACYC: Guanylate cyclase | GTP -> Diphosphate + 3',5'-Cyclic GMP | cytoplasm | 4.6.1.2, 4.6.1.1 | G_AXA79771__46__1 or G_AXA79771__46__1 or G_AXA76936__46__1 | -
PDE4: 3',5'-cyclic-nucleotide phosphodiesterase | H2O + 3',5'-Cyclic GMP -> H+ + GMP | cytoplasm | 3.1.4.35, 3.1.4.17 | G_AXA75122__46__1 or G_AXA75204__46__1 | -
ATPHs: ATP amine hydrolysis (spontaneous) | H+ + ATP + H2O -> Ammonium + ITP | cytoplasm | 3.5.4.17, 3.5.4.18 | none (spontaneous) | -
ADK4: Adentylate kinase (ITP) | ITP + AMP <-> ADP + IDP | cytoplasm | - | G_AXA78593__46__1 | -
NTP10: Nucleoside-triphosphatase (ITP) | H2O + ITP -> H+ + Phosphate + IDP | cytoplasm | 3.6.1.5 | G_AXA76378__46__1 | -
NTPP9: Nucleoside triphosphate pyrophosphorylase (itp) | H2O + ITP -> H+ + IMP + Diphosphate | cytoplasm | 3.6.1.8, 3.6.1.-, 3.6.1.9 | G_AXA80301__46__1 | -
NTD10pp: 5'-nucleotidase (XMP) | H2O + Xanthosine 5'-phosphate -> Xanthosine + Phosphate | periplasm | 3.1.3.5 | G_AXA75262__46__1 or G_AXA77605__46__1 | -
NTD1pp: 5'-nucleotidase (dUMP) | DUMP + H2O -> Deoxyuridine + Phosphate | periplasm | 3.1.3.5, 3.1.3.89 | G_AXA75262__46__1 or G_AXA77605__46__1 | -
NTD2pp: 5'-nucleotidase (UMP) | H2O + UMP -> Uridine + Phosphate | periplasm | 3.1.3.5 | G_AXA75262__46__1 or G_AXA77605__46__1 | -
NTD3pp: 5'-nucleotidase (dCMP) | H2O + DCMP -> Deoxycytidine + Phosphate | periplasm | 3.1.3.5, 3.1.3.89 | G_AXA75262__46__1 or G_AXA77605__46__1 | -
NTD4pp: 5'-nucleotidase (CMP) | H2O + CMP -> Cytidine + Phosphate | periplasm | 3.1.3.5, 3.1.3.91 | G_AXA75262__46__1 or G_AXA77605__46__1 | -
NTD5pp: 5'-nucleotidase (dTMP) | H2O + DTMP -> Thymidine + Phosphate | periplasm | 3.1.3.35, 3.1.3.89, 3.1.3.5 | G_AXA75262__46__1 or G_AXA77605__46__1 | -
NTD6pp: 5'-nucleotidase (dAMP) | H2O + DAMP -> Phosphate + Deoxyadenosine | periplasm | 3.1.3.5, 3.1.3.89 | G_AXA75262__46__1 or G_AXA77605__46__1 | -
NTD7pp: 5'-nucleotidase (AMP) | H2O + AMP -> Adenosine + Phosphate | periplasm | 3.1.3.5 | G_AXA75262__46__1 or G_AXA77605__46__1 | -
NTD9pp: 5'-nucleotidase (GMP) | H2O + GMP -> Guanosine + Phosphate | periplasm | 3.1.3.5 | G_AXA75262__46__1 or G_AXA77605__46__1 | -
RNDR2: Ribonucleoside-diphosphate reductase (GDP) | GDP + Reduced thioredoxin -> DGDP + Oxidized thioredoxin + H2O | cytoplasm | 1.17.4.1 | G_AXA75606__46__1 and G_AXA75605__46__1 | -
GUAPRT: Guanine phosphoribosyltransferase | Guanine + 5-Phospho-alpha-D-ribose 1-diphosphate -> Diphosphate + GMP | cytoplasm | 2.4.2.8, 2.4.2.7, 2.4.2.22 | G_AXA76690__46__1 or G_AXA76919__46__1 | -
NTD11pp: 5'-nucleotidase (IMP) | H2O + IMP -> Inosine + Phosphate | periplasm | 3.1.3.5, 3.1.3.99 | G_AXA75262__46__1 or G_AXA77605__46__1 | -
DGUNC: Diguanylate cyclase | 2 GTP -> Cyclic diguanosine monophosphate + 2 Diphosphate | cytoplasm | - | G_AXA77804__46__1 or G_AXA76463__46__1 or G_AXA79668__46__1 or G_AXA75545__46__1 or G_AXA78756__46__1 | -
LDGUNPD: Linear diguanylate phosphodiesterase | 5-Phosphoguanylyl(3->5)guanosine + H2O -> H+ + 2 GMP | cytoplasm | - | G_AXA77263__46__1 | -
RNTR1c2: Ribonucleoside-triphosphate reductase (ATP) (flavodoxin) | 2 Flavodoxin reduced + 2 H+ + ATP -> DATP + H2O + 2 Flavodoxin semi oxidized | cytoplasm | - | G_AXA76180__46__1 | -
RNTR2c2: Ribonucleoside-triphosphate reductase (GTP) (flavodoxin) | 2 Flavodoxin reduced + 2 H+ + GTP -> H2O + 2 Flavodoxin semi oxidized + DGTP | cytoplasm | - | G_AXA76180__46__1 | -
AP4AS: Ap4A synthetase | H+ + 2 ATP -> Diphosphate + P1,P4-Bis(5'-adenosyl) tetraphosphate | cytoplasm | 2.7.7 | G_AXA78466__46__1 | -
AP4AH: Ap4A hydrolase | H2O + P1,P4-Bis(5'-adenosyl) tetraphosphate -> 2 H+ + 2 ADP | cytoplasm | 3.6.1.41 | G_AXA75578__46__1 | -
PYK2: Pyruvate kinase(2) | Phosphoenolpyruvate + H+ + UDP -> UTP + Pyruvate | cytoplasm | 2.7.1.40 | G_AXA75809__46__1 | -
PYK3: Pyruvate kinase(3) | Phosphoenolpyruvate + H+ + GDP -> GTP + Pyruvate | cytoplasm | 2.7.1.40 | G_AXA75809__46__1 | -
NNATr: Nicotinate-nucleotide adenylyltransferase | H+ + ATP + Nicotinate D-ribonucleotide <-> Diphosphate + Deamino-NAD+ | cytoplasm | 2.7.7.18, 2.7.7.1 | G_AXA76623__46__1 | -
GTPHs: GTP amine hydrolysis (spontaneous) | H+ + H2O + GTP -> XTP + Ammonium | cytoplasm | - | G_AXA76970__46__1 | -
NTPP11: Nucleoside triphosphate pyrophosphorylase (xtp) | XTP + H2O -> H+ + Diphosphate + Xanthosine 5'-phosphate | cytoplasm | 3.6.1.66, 3.6.1.- | G_AXA77671__46__1 | -
NTPP6: Nucleoside triphosphate pyrophosphorylase (atp) | ATP + H2O -> H+ + Diphosphate + AMP | cytoplasm | 3.6.1.8, 3.6.1.9 | G_AXA80301__46__1 | -
NTPP2: Nucleoside triphosphate pyrophosphorylase (gtp) | H2O + GTP -> H+ + Diphosphate + GMP | cytoplasm | 3.6.1.8, 3.6.1.-, 3.6.1.9 | G_AXA80301__46__1 | -
POAACR: Peroxyaminoacrylate reductase | Nicotinamide adenine dinucleotide - reduced + Peroxyaminoacrylate -> Nicotinamide adenine dinucleotide + H2O + 3-Aminoacrylate | cytoplasm | - | G_AXA79745__46__1 | -
3AMACHYD: 3-aminoacrylate hydrolase | H+ + H2O + 3-Aminoacrylate -> Ammonium + Malonate semialdehyde | cytoplasm | 3.5.1.- | G_AXA75482__46__1 | -
MSAR: Malonic semialdehyde reductase | H+ + Malonate semialdehyde + Nicotinamide adenine dinucleotide phosphate - reduced -> Nicotinamide adenine dinucleotide phosphate + 3-Hydroxypropanoate | cytoplasm | 1.1.1.298, 1.1.1.- | G_AXA75382__46__1 | -
CBMD: Carbamate deaminase | 2 H+ + Carbamate -> Ammonium + CO2 | cytoplasm | 4.2.1.104, 3.5.1.110 | G_AXA80430__46__1 | -